One subsystem of Lactobacillus plantarum strain K36 (Tjmoutinho/Lactobacillus), a genome-scale metabolic model of Lactiplantibacillus plantarum: 4 reactions and 6 genes.
The model file names no subsystems; reactions are grouped by the subsystem or pathway that their identifiers have in BiGG, VMH, KEGG or MetaCyc, so a group may be only a fragment of its pathway.

reaction | equation | compartment | EC | gene rule | PMID
Sedoheptulose 1,7-bisphosphate D-glyceraldehyde-3-phosphate-lyase | Sedoheptulose 1,7-bisphosphate <=> Glycerone-phosphate + D-Erythrose4-phosphate | cytosol | 4.1.2.-, 4.1.2.13 | 1590_._350_._peg_._359 | -
D-Fructose 6-phosphate:D-glyceraldehyde-3-phosphate glycolaldehyde transferase | D-fructose-6-phosphate + Glyceraldehyde3-phosphate <=> D-Xylulose5-phosphate + D-Erythrose4-phosphate | cytosol | 2.2.1.1 | 1590_._350_._peg_._1029 or 1590_._350_._peg_._2919 | -
Sedoheptulose 1,7-bisphosphate 1-phosphohydrolase | H2O + Sedoheptulose 1,7-bisphosphate => Phosphate + Sedoheptulose7-phosphate | cytosol | 3.1.3.11, 3.1.3.37 | 1590_._350_._peg_._2285 | -
D-fructose-6-phosphate D-erythrose-4-phosphate-lyase (adding phosphate; acetyl-phosphate-forming) | Phosphate + D-fructose-6-phosphate => H2O + Acetylphosphate + D-Erythrose4-phosphate | cytosol | 4.1.2.22 | 1590_._350_._peg_._2352 or 1590_._350_._peg_._2931 | -

Subsystem: Carbon fixation in photosynthetic organisms